Cardiolipin Biosynthesis CL(a-15:0/a-15:0/18:2(9Z,11Z)/23:0) (SMP0413549)

Organism: Mus musculus
Category: Metabolite Pathway / Metabolic

Summary:
Cardiolipin (CL) is an important component of the inner mitochondrial membrane where it constitutes about 20% of the total lipid composition. It is essential for the optimal function of numerous enzymes that are involved in mitochondrial energy metabolism (Wikipedia). Cardiolipin biosynthesis occurs mainly in the mitochondria, but there also exists an alternative synthesis route for CDP-diacylglycerol that takes place in the endoplasmic reticulum. This second route may supplement this pathway. All membrane-localized enzymes are coloured dark green in the image. First, dihydroxyacetone phosphate (or glycerone phosphate) from glycolysis is used by the cytosolic enzyme glycerol-3-phosphate dehydrogenase [NAD(+)] to synthesize sn-glycerol 3-phosphate. Second, the mitochondrial outer membrane enzyme glycerol-3-phosphate acyltransferase esterifies an acyl-group to the sn-1 position of sn-glycerol 3-phosphate to form 1-acyl-sn-glycerol 3-phosphate (lysophosphatidic acid or LPA). Third, the enzyme 1-acyl-sn-glycerol-3-phosphate acyltransferase converts LPA into phosphatidic acid (PA or 1,2-diacyl-sn-glycerol 3-phosphate) by esterifying an acyl-group to the sn-2 position of the glycerol backbone. PA is then transferred to the inner mitochondrial membrane to continue cardiolipin synthesis. Fourth, magnesium-dependent phosphatidate cytidylyltransferase catalyzes the conversion of PA into CDP-diacylglycerol. Fifth, CDP-diacylglycerol--glycerol-3-phosphate 3-phosphatidyltransferase synthesizes phosphatidylglycerophosphate (PGP). Sixth, phosphatidylglycerophosphatase and protein-tyrosine phosphatase dephosphorylates PGP to form phosphatidylglycerol (PG). Last, cardiolipin synthase catalyzes the synthesis of cardiolipin by transferring a phosphatidyl group from a second CDP-diacylglycerol to PG. It requires a divalent metal cation cofactor.

References:
PMID 3027100, PMID 3755721, PMID 3015943, PMID 1721057, PMID 16682971, PMID 16141072